One subsystem of GCA_000024945.1 (dienerlab/2026_strain_course), a genome-scale metabolic model of an organism or community that the file does not name: 7 reactions and 3 genes.

1. S-Adenosyl-L-methionine:uroporphyrin-III C-methyltransferase, EC 2.1.1.107
   2 S-Adenosyl-L-methionine + UroporphyrinogenIII ⇌ H+ + 2 S-Adenosyl-homocysteine + Precorrin 2  (cytosol)
   Genes: CP001820_1_1425
   KEGG R03194; MetaNetX MNXR105137

2. S-adenosyl-L-methionine:precorrin-4 C11 methyltransferase, EC 2.1.1.133
   S-Adenosyl-L-methionine + Precorrin 4 ⇌ H+ + S-Adenosyl-homocysteine + Precorrin 5  (cytosol)
   Genes: CP001820_1_1145
   MetaNetX MNXR102392

3. precorrin-3B C17-methyltransferase, EC 2.1.1.272
   S-Adenosyl-L-methionine + Cobalt-precorrin 3 ⇌ S-Adenosyl-homocysteine + Cobalt-precorrin 4  (cytosol)
   KEGG R05809; MetaNetX MNXR96833

4. S-adenosyl-L-methionine:uroporphyrinogen-III C-methyltransferase, EC 2.1.1.107
   S-Adenosyl-L-methionine + UroporphyrinogenIII ⇌ H+ + S-Adenosyl-homocysteine + Precorrin 1  (cytosol)
   Genes: CP001820_1_1425
   KEGG R07237; MetaNetX MNXR110922

5. S-adenosyl-L-methionine:precorrin-1 C-methyltransferase, EC 2.1.1.107
   S-Adenosyl-L-methionine + Precorrin 1 ⇌ S-Adenosyl-homocysteine + Precorrin 2  (cytosol)
   Genes: CP001820_1_1425
   KEGG R07238; MetaNetX MNXR110923

6. cobalt-precorrin-4 methyltransferase, EC 2.1.1.133
   S-Adenosyl-L-methionine + Cobalt-precorrin 4 → H+ + S-Adenosyl-homocysteine + Cobalt-precorrin 5  (cytosol)
   Genes: CP001820_1_1145

7. rxn06887, EC 6.3.5.9
   2 H2O + 2 ATP + 2 L-Glutamine + Hydrogenobyrinate → 2 Phosphate + 2 H+ + 2 ADP + 2 L-Glutamate + Hydrogenobyrinate diamide  (cytosol)
   Genes: CP001820_1_1130

Subsystem: cob(II)yrinate a,c-diamide biosynthesis II (late cobalt incorporation)